Fructose and mannose metabolism in Epilithonimonas hominis
Subsystem of 420404.10 (emmamglass/ProbioticsAndWomensHealth), a genome-scale metabolic model of Epilithonimonas hominis. It holds 10 reactions and 13 genes.
The model file names no subsystems; reactions are grouped by the subsystem or pathway that their identifiers have in BiGG, VMH, KEGG or MetaCyc, so a group may be only a fragment of its pathway.
Identifiers like pcay:FRD00_24375 are KEGG genes, often of other species, which seem to stand in for this genome's matching genes.

1. D-Allose-6-Phosphate Aldose-Ketose-Isomerase, EC 5.3.1.-
   D-Allose 6-phosphate <=> Allulose 6-phosphate  (cytosol)
   Genes: pcay:FRD00_24375 or cih:ATE47_17060

2. Mannose-1-Phosphate Guanylyltransferase, EC 2.7.7.13
   D-Mannose1-phosphate + GTP => GDP-mannose + PPi  (cytosol)
   Genes: ful:C4N20_04100 or cnr:EB819_11540 or wvi:Weevi_1896

3. GDP-D-mannose 4,6-dehydratase, EC 4.2.1.47
   GDP-mannose => GDP-4-dehydro-D-rhamnose + H2O  (cytosol)
   Genes: fgl:EM308_17000

4. GDP-L-fucose synthase, EC 1.1.1.271
   NADPH + H+ + GDP-4-dehydro-D-rhamnose <=> GDP-L-fucose + NADP  (cytosol)
   Genes: chih:GWR21_21060

5. GDP-6-deoxy-D-talose:NADP+ 4-oxidoreductase, EC 1.1.1.135
   GDP-6-deoxy-D-talose + NADP <=> NADPH + H+ + GDP-4-dehydro-D-rhamnose  (cytosol)
   Genes: sdv:BN159_2363

6. GDP-6-deoxy-D-talose:NAD+ 4-oxidoreductase, EC 1.1.1.135
   GDP-6-deoxy-D-talose + NAD <=> NADH + H+ + GDP-4-dehydro-D-rhamnose  (cytosol)
   Genes: sdv:BN159_2363

7. D-Mannose 6-phosphate 1,6-phosphomutase, EC 5.4.2.8
   D-Mannose1-phosphate <=> D-mannose-6-phosphate  (cytosol)
   Genes: clac:EG342_05180

8. D-mannose-6-phosphate aldose-ketose-isomerase, EC 5.3.1.8
   D-mannose-6-phosphate <=> 6-O-phosphonato-beta-D-fructofuranose  (cytosol)
   Genes: csha:EG350_02035 or chrz:CO230_01255

9. Protein-N(pai)-phosphohistidine:sugar N(pai)-phosphotransferase, EC 2.7.1.69
   D-Fructose + Protein N-pros-phosphohistidine <=> D-fructose-1-phosphate + Protein histidine  (cytosol)
   Genes: vbs:EGM51_02245

10. D-Fructose 1-phosphate D-glyceraldehyde-3-phosphate-lyase, EC 4.1.2.13
   D-fructose-1-phosphate <=> Glycerone-phosphate + D-Glyceraldehyde  (cytosol)
   Genes: eao:BD94_3960